AGORA2 Enterococcus casseliflavus ATCC 12755: Tryptophan metabolism
Organism: Enterococcus casseliflavus ATCC 12755
10 reactions and 12 genes.

1. Acetyl Coenzyme A C-Acetyltransferase (ACACT1r), EC 2.3.1.9
   2 Acetyl-CoA <-> Acetoacetyl-CoA + CoA  (cytosol)
   Rhea 21039; KEGG R00238; MetaNetX MNXR95194

2. anthranilate synthase (ANS), EC 4.1.3.27
   chorismate + L-glutamine -> anthranilate + L-glutamate + H+ + Pyruvate  (cytosol)
   Genes: 888066.3.928_1.peg or 888066.3.929_2.peg
   MetaNetX MNXR32743

3. anthranilate phosphoribosyltransferase (ANPRT), EC 2.4.2.18
   anthranilate + 5-Phospho-alpha-D-ribose 1-diphosphate -> Diphosphate + N-(5-Phospho-D-ribosyl)anthranilate  (cytosol)
   Genes: 888066.3.930_5.peg
   MetaNetX MNXR68365

4. phosphoribosylanthranilate isomerase (PRAI), EC 5.3.1.24
   N-(5-Phospho-D-ribosyl)anthranilate <-> 1-(2-Carboxyphenylamino)-1-deoxy-D-ribulose 5-phosphate  (cytosol)
   Genes: 888066.3.932_6.peg
   MetaNetX MNXR4422

5. indole-3-glycerol-phosphate synthase (IGPS), EC 4.1.1.48
   1-(2-Carboxyphenylamino)-1-deoxy-D-ribulose 5-phosphate + H+ -> C-(3-Indolyl)-glycerol 3-phosphate + CO2 + H2O  (cytosol)
   Genes: 888066.3.931_9.peg
   MetaNetX MNXR3091

6. tryptophan synthase (indoleglycerol phosphate) (TRPS1), EC 4.2.1.20
   C-(3-Indolyl)-glycerol 3-phosphate + L-serine -> Glyceraldehyde 3-phosphate + H2O + L-tryptophan  (cytosol)
   Genes: 888066.3.933_11.peg or 888066.3.934_10.peg
   MetaNetX MNXR7565

7. tryptophan transaminase (TRPTA), EC 2.6.1.27
   2-Oxoglutarate + L-tryptophan <-> L-glutamate + Indolepyruvate  (cytosol)
   Genes: 888066.3.peg.2803

8. tryptophan synthase (indoleglycerol phosphate) (TRPS3), EC 4.1.2.8, 4.2.1.20
   C-(3-Indolyl)-glycerol 3-phosphate -> Glyceraldehyde 3-phosphate + Indole  (cytosol)
   Genes: 888066.3.peg.933 or 888066.3.peg.934

9. tryptophan synthase (indole) (TRPS2), EC 4.2.1.122, 4.2.1.20
   Indole + L-serine -> H2O + L-tryptophan  (cytosol)
   Genes: 888066.3.peg.933 or 888066.3.peg.934

10. anthranilate synthase 2 (ANS2), EC 4.1.3.27
   chorismate + Ammonium -> anthranilate + H2O + H+ + Pyruvate  (cytosol)
   Genes: 888066.3.peg.928 or 888066.3.peg.929
   MetaNetX MNXR81688